# Metabolic pathways - Sinomonas puerhi (part 2 of 8)
KEGG pathway spue01100
Organism: Sinomonas puerhi (Prokaryotes > Bacteria > Actinomycetota > Sinomonas)
Derived from the reference map by orthology, which does not show that the pathway is active here.

[Deoxyribonucleotide biosynthesis, ADP/GDP/CDP/UDP => dATP/dGTP/dCTP/dUTP (module M00053, complete in this genome)]
Step 8: dUDP <=> dUTP. ATP + dUDP <=> ADP + dUTP (R02331, EC 2.7.4.6). Catalysed by nucleoside-diphosphate kinase: ndk.

[Benzoate degradation, benzoate => catechol / methylbenzoate => methylcatechol (module M00551, complete in this genome)]
Step 1: Benzoate <=> (1R,6S)-1,6-Dihydroxycyclohexa-2,4-diene-1-carboxylate. Benzoate + NADH + H+ + Oxygen <=> (1R,6S)-1,6-Dihydroxycyclohexa-2,4-diene-1-carboxylate + NAD+ (R05621, EC 1.14.12.10). Catalysed by benzoate/toluate 1,2-dioxygenase subunit alpha: benA (AB5L97_11840); benzoate/toluate 1,2-dioxygenase subunit beta: benB (AB5L97_11845); benzoate/toluate 1,2-dioxygenase reductase component: benC (AB5L97_11850).
Step 2: (1R,6S)-1,6-Dihydroxycyclohexa-2,4-diene-1-carboxylate <=> Catechol. (1R,6S)-1,6-Dihydroxycyclohexa-2,4-diene-1-carboxylate + NAD+ <=> Catechol + NADH + CO2 + H+ (R00813, EC 1.3.1.25). Catalysed by dihydroxycyclohexadiene carboxylate dehydrogenase: AB5L97_11855.
Step 3: New starting compound: Toluate <=> cis-1,2-Dihydroxy-4-methylcyclohexa-3,5-diene-1-carboxylate. Toluate + Oxygen + NADH + H+ <=> cis-1,2-Dihydroxy-4-methylcyclohexa-3,5-diene-1-carboxylate + NAD+ (R05290, EC 1.14.12.-). Catalysed by benzoate/toluate 1,2-dioxygenase subunit alpha: benA; benzoate/toluate 1,2-dioxygenase subunit beta: benB; benzoate/toluate 1,2-dioxygenase reductase component: benC.
Step 4: cis-1,2-Dihydroxy-4-methylcyclohexa-3,5-diene-1-carboxylate <=> 4-Methylcatechol. cis-1,2-Dihydroxy-4-methylcyclohexa-3,5-diene-1-carboxylate + NAD+ <=> 4-Methylcatechol + CO2 + NADH + H+ (R05292, EC 1.3.1.67). Catalysed by dihydroxycyclohexadiene carboxylate dehydrogenase: AB5L97_11855.
Step 5: New starting compound: o-Toluate <=> 1,2-Dihydroxy-6-methylcyclohexa-3,5-dienecarboxylate. o-Toluate + Oxygen + NADH + H+ <=> 1,2-Dihydroxy-6-methylcyclohexa-3,5-dienecarboxylate + NAD+ (R05428, EC 1.14.12.-). Catalysed by benzoate/toluate 1,2-dioxygenase subunit alpha: benA; benzoate/toluate 1,2-dioxygenase subunit beta: benB; benzoate/toluate 1,2-dioxygenase reductase component: benC.
Step 6: 1,2-Dihydroxy-6-methylcyclohexa-3,5-dienecarboxylate <=> 2,3-Dihydroxytoluene. 1,2-Dihydroxy-6-methylcyclohexa-3,5-dienecarboxylate + NAD+ <=> 2,3-Dihydroxytoluene + NADH + CO2 + H+ (R05314, EC 1.3.1.68). Catalysed by dihydroxycyclohexadiene carboxylate dehydrogenase: AB5L97_11855.
Step 7: New starting compound: m-Methylbenzoate <=> 1,6-Dihydroxy-5-methylcyclohexa-2,4-dienecarboxylate. m-Methylbenzoate + NADH + Oxygen + H+ <=> 1,6-Dihydroxy-5-methylcyclohexa-2,4-dienecarboxylate + NAD+ (R05665, EC 1.14.12.-). Catalysed by benzoate/toluate 1,2-dioxygenase subunit alpha: benA; benzoate/toluate 1,2-dioxygenase subunit beta: benB; benzoate/toluate 1,2-dioxygenase reductase component: benC.
Step 8: 1,6-Dihydroxy-5-methylcyclohexa-2,4-dienecarboxylate <=> 2,3-Dihydroxytoluene. 1,6-Dihydroxy-5-methylcyclohexa-2,4-dienecarboxylate + NAD+ <=> 2,3-Dihydroxytoluene + CO2 + NADH + H+ (R05309, EC 1.3.1.-). Catalysed by dihydroxycyclohexadiene carboxylate dehydrogenase: AB5L97_11855.

[Siroheme biosynthesis, glutamyl-tRNA => siroheme (module M00846, complete in this genome)]
Step 1: L-Glutamyl-tRNA(Glu) <=> (S)-4-Amino-5-oxopentanoate. L-Glutamyl-tRNA(Glu) + NADPH + H+ <=> (S)-4-Amino-5-oxopentanoate + tRNA(Glu) + NADP+ (R04109, EC 1.2.1.70). Catalysed by glutamyl-tRNA reductase: AB5L97_12565.
Step 2: (S)-4-Amino-5-oxopentanoate <=> 5-Aminolevulinate. 5-Aminolevulinate <=> (S)-4-Amino-5-oxopentanoate (R02272, EC 5.4.3.8). Catalysed by glutamate-1-semialdehyde 2,1-aminomutase: hemL (AB5L97_12520).
Step 3: 5-Aminolevulinate <=> Porphobilinogen. 2 5-Aminolevulinate <=> Porphobilinogen + 2 H2O (R00036, EC 4.2.1.24). Catalysed by porphobilinogen synthase: hemB (AB5L97_12530).
Step 4: Porphobilinogen <=> Hydroxymethylbilane. 4 Porphobilinogen + H2O <=> Hydroxymethylbilane + 4 Ammonia (R00084, EC 2.5.1.61). Catalysed by hydroxymethylbilane synthase: hemC (AB5L97_12540).
Step 5: Hydroxymethylbilane <=> Uroporphyrinogen III. Hydroxymethylbilane <=> Uroporphyrinogen III + H2O (R03165, EC 4.2.1.75). Catalysed by uroporphyrinogen-III synthase: AB5L97_06670; uroporphyrinogen III methyltransferase / synthase: AB5L97_12535.
Step 6: Uroporphyrinogen III <=> Precorrin 2. 2 S-Adenosyl-L-methionine + Uroporphyrinogen III <=> 2 S-Adenosyl-L-homocysteine + Precorrin 2 (R03194, EC 2.1.1.107). Catalysed by uroporphyrin-III C-methyltransferase / precorrin-2 dehydrogenase / sirohydrochlorin ferrochelatase: cobA (AB5L97_14570); uroporphyrin-III C-methyltransferase: cobA (AB5L97_06675); uroporphyrinogen III methyltransferase / synthase: AB5L97_12535.
Step 7: Precorrin 2 <=> Sirohydrochlorin. Precorrin 2 + NAD+ <=> Sirohydrochlorin + NADH + H+ (R03947, EC 1.3.1.76). Catalysed by uroporphyrin-III C-methyltransferase / precorrin-2 dehydrogenase / sirohydrochlorin ferrochelatase: cobA.
Step 8: Sirohydrochlorin <=> Siroheme. Siroheme + 2 H+ <=> Fe2+ + Sirohydrochlorin (R02864, EC 4.99.1.4). Catalysed by uroporphyrin-III C-methyltransferase / precorrin-2 dehydrogenase / sirohydrochlorin ferrochelatase: cobA.

[Methylcitrate cycle (module M00982, complete in this genome)]
Step 1: Oxaloacetate + Propanoyl-CoA <=> 2-Methylcitrate. 2-Methylcitrate + CoA <=> Propanoyl-CoA + Oxaloacetate + H2O (R00931, EC 2.3.3.5). Catalysed by 2-methylcitrate synthase: AB5L97_07915.
Step 2: 2-Methylcitrate <=> 2-Methyl-trans-aconitate. Reaction R11263. No gene is listed for this step.
Step 3: 2-Methyl-trans-aconitate <=> (Z)-But-2-ene-1,2,3-tricarboxylate. Reaction R11264. No gene is listed for this step.
- Alternative to steps 2-3: 2-Methylcitrate <=> (Z)-But-2-ene-1,2,3-tricarboxylate. 2-Methylcitrate <=> (Z)-But-2-ene-1,2,3-tricarboxylate + H2O (R04424, EC 4.2.1.79). Catalysed by 2-methylcitrate dehydratase: AB5L97_07925.
Step 4: (Z)-But-2-ene-1,2,3-tricarboxylate <=> (2S,3R)-3-Hydroxybutane-1,2,3-tricarboxylate. (2S,3R)-3-Hydroxybutane-1,2,3-tricarboxylate <=> (Z)-But-2-ene-1,2,3-tricarboxylate + H2O (R04425, EC 4.2.1.99). Catalysed by aconitate hydratase A / 2-methylisocitrate dehydratase: AB5L97_08625.
Step 5: (2S,3R)-3-Hydroxybutane-1,2,3-tricarboxylate <=> Succinate. (2S,3R)-3-Hydroxybutane-1,2,3-tricarboxylate <=> Pyruvate + Succinate (R00409, EC 4.1.3.30). Catalysed by isocitrate/methylisocitrate lyase: aceA (AB5L97_02795); methylisocitrate lyase: prpB (AB5L97_04025), prpB (AB5L97_07920).
Step 6: Succinate <=> Fumarate. Reaction R02164 (sdhA, AB5L97_06070, sdhC, AB5L97_06080), as in step 8 of module M00009.
Step 7: Fumarate <=> (S)-Malate. Reaction R01082 (AB5L97_06305), as in step 9 of module M00009.
Step 8: (S)-Malate <=> Oxaloacetate. Reaction R00342 (AB5L97_13100), as in step 10 of module M00009. Alternatively: Reaction R00361 (AB5L97_11340), as in step 10 of module M00009.

[Shikimate pathway, phosphoenolpyruvate + erythrose-4P => chorismate (module M00022, complete in this genome)]
Step 1: Phosphoenolpyruvate + D-Erythrose 4-phosphate <=> 2-Dehydro-3-deoxy-D-arabino-heptonate 7-phosphate. Phosphoenolpyruvate + D-Erythrose 4-phosphate + H2O <=> 2-Dehydro-3-deoxy-D-arabino-heptonate 7-phosphate + Orthophosphate (R01826, EC 2.5.1.54). Catalysed by 3-deoxy-7-phosphoheptulonate synthase: AB5L97_08175, AB5L97_15160.
Step 2: 2-Dehydro-3-deoxy-D-arabino-heptonate 7-phosphate <=> 3-Dehydroquinate. 2-Dehydro-3-deoxy-D-arabino-heptonate 7-phosphate <=> 3-Dehydroquinate + Orthophosphate (R03083, EC 4.2.3.4). Catalysed by 3-dehydroquinate synthase: aroB (AB5L97_10040).
Step 3: 3-Dehydroquinate <=> 3-Dehydroshikimate. 3-Dehydroquinate <=> 3-Dehydroshikimate + H2O (R03084, EC 4.2.1.10). Catalysed by 3-dehydroquinate dehydratase II: aroQ (AB5L97_15560).
Step 4: 3-Dehydroshikimate <=> Shikimate. Shikimate + NADP+ <=> 3-Dehydroshikimate + NADPH + H+ (R02413, EC 1.1.1.25). Catalysed by shikimate dehydrogenase: AB5L97_13215.
Step 5: Shikimate <=> Shikimate 3-phosphate. ATP + Shikimate <=> ADP + Shikimate 3-phosphate (R02412, EC 2.7.1.71). Catalysed by shikimate kinase: AB5L97_10045.
Step 6: Shikimate 3-phosphate <=> 5-O-(1-Carboxyvinyl)-3-phosphoshikimate. Phosphoenolpyruvate + Shikimate 3-phosphate <=> Orthophosphate + 5-O-(1-Carboxyvinyl)-3-phosphoshikimate (R03460, EC 2.5.1.19). Catalysed by 3-phosphoshikimate 1-carboxyvinyltransferase: aroA (AB5L97_11965).
Step 7: 5-O-(1-Carboxyvinyl)-3-phosphoshikimate <=> Chorismate. 5-O-(1-Carboxyvinyl)-3-phosphoshikimate <=> Chorismate + Orthophosphate (R01714, EC 4.2.3.5). Catalysed by chorismate synthase: aroC (AB5L97_10050).

[UDP-MurNAc biosynthesis, Fru-6P => UDP-MurNAc (module M00995, complete in this genome)]
Step 1: D-Fructose 6-phosphate <=> D-Glucosamine 6-phosphate. L-Glutamine + D-Fructose 6-phosphate <=> L-Glutamate + D-Glucosamine 6-phosphate (R00768, EC 2.6.1.16). Catalysed by glutamine---fructose-6-phosphate transaminase (isomerizing): glmS (AB5L97_13555).
Step 2: D-Glucosamine 6-phosphate <=> alpha-D-Glucosamine 1-phosphate. alpha-D-Glucosamine 1-phosphate <=> D-Glucosamine 6-phosphate (R02060, EC 5.4.2.10). Catalysed by phosphoglucosamine mutase: glmM (AB5L97_13585).
Step 3: alpha-D-Glucosamine 1-phosphate <=> N-Acetyl-alpha-D-glucosamine 1-phosphate. Acetyl-CoA + alpha-D-Glucosamine 1-phosphate <=> CoA + N-Acetyl-alpha-D-glucosamine 1-phosphate (R05332, EC 2.3.1.157). Catalysed by bifunctional UDP-N-acetylglucosamine pyrophosphorylase / glucosamine-1-phosphate N-acetyltransferase: glmU (AB5L97_06500).
Step 4: N-Acetyl-alpha-D-glucosamine 1-phosphate <=> UDP-N-acetyl-alpha-D-glucosamine. UTP + N-Acetyl-alpha-D-glucosamine 1-phosphate <=> Diphosphate + UDP-N-acetyl-alpha-D-glucosamine (R00416, EC 2.7.7.23). Catalysed by bifunctional UDP-N-acetylglucosamine pyrophosphorylase / glucosamine-1-phosphate N-acetyltransferase: glmU.
Step 5: UDP-N-acetyl-alpha-D-glucosamine <=> UDP-N-acetyl-3-(1-carboxyvinyl)-D-glucosamine. Phosphoenolpyruvate + UDP-N-acetyl-alpha-D-glucosamine <=> UDP-N-acetyl-3-(1-carboxyvinyl)-D-glucosamine + Orthophosphate (R00660, EC 2.5.1.7). Catalysed by UDP-N-acetylglucosamine 1-carboxyvinyltransferase: murA (AB5L97_11195), AB5L97_16710.
Step 6: UDP-N-acetyl-3-(1-carboxyvinyl)-D-glucosamine <=> UDP-N-acetylmuramate. UDP-N-acetylmuramate + NAD+ <=> UDP-N-acetyl-3-(1-carboxyvinyl)-D-glucosamine + NADH + H+ (R03191, EC 1.3.1.98). Catalysed by UDP-N-acetylmuramate dehydrogenase: AB5L97_14150. Alternatively: UDP-N-acetylmuramate + NADP+ <=> UDP-N-acetyl-3-(1-carboxyvinyl)-D-glucosamine + NADPH + H+ (R03192, EC 1.3.1.98). Catalysed by UDP-N-acetylmuramate dehydrogenase: AB5L97_14150.

[Ornithine biosynthesis, glutamate => ornithine (module M00028, complete in this genome)]
Step 1: L-Glutamate <=> N-Acetyl-L-glutamate. Acetyl-CoA + L-Glutamate <=> CoA + N-Acetyl-L-glutamate (R00259, EC 2.3.1.1). Catalysed by amino-acid N-acetyltransferase: AB5L97_01340; glutamate N-acetyltransferase / amino-acid N-acetyltransferase: argJ (AB5L97_07675).
Step 2: N-Acetyl-L-glutamate <=> N-Acetyl-L-glutamate 5-phosphate. ATP + N-Acetyl-L-glutamate <=> ADP + N-Acetyl-L-glutamate 5-phosphate (R02649, EC 2.7.2.8). Catalysed by acetylglutamate kinase: argB (AB5L97_07680).
Step 3: N-Acetyl-L-glutamate 5-phosphate <=> N-Acetyl-L-glutamate 5-semialdehyde. N-Acetyl-L-glutamate 5-semialdehyde + Orthophosphate + NADP+ <=> N-Acetyl-L-glutamate 5-phosphate + NADPH + H+ (R03443, EC 1.2.1.38). Catalysed by N-acetyl-gamma-glutamyl-phosphate reductase: argC (AB5L97_07670).
Step 4: N-Acetyl-L-glutamate 5-semialdehyde <=> N-Acetylornithine. N-Acetylornithine + 2-Oxoglutarate <=> N-Acetyl-L-glutamate 5-semialdehyde + L-Glutamate (R02283, EC 2.6.1.11). Catalysed by acetylornithine/N-succinyldiaminopimelate aminotransferase: AB5L97_07685.
Step 5: N-Acetylornithine <=> L-Ornithine. N-Acetylornithine + H2O <=> Acetate + L-Ornithine (R00669, EC 3.5.1.16). Catalysed by acetylornithine deacetylase: AB5L97_17700. Alternatively: N-Acetylornithine + L-Glutamate <=> L-Ornithine + N-Acetyl-L-glutamate (R02282, EC 2.3.1.35). Catalysed by glutamate N-acetyltransferase / amino-acid N-acetyltransferase: argJ.

[Glyoxylate cycle (module M00012, complete in this genome)]
Step 1: Acetyl-CoA + Oxaloacetate <=> Citrate. Reaction R00351 (AB5L97_12770, AB5L97_07915), as in step 1 of module M00009.
Step 2: Citrate <=> cis-Aconitate. Reaction R01325 (AB5L97_08625), as in step 2 of module M00009.
Step 3: cis-Aconitate <=> Isocitrate. Reaction R01900 (AB5L97_08625), as in step 2 of module M00009.
Step 4: Isocitrate <=> Glyoxylate. Isocitrate <=> Succinate + Glyoxylate (R00479, EC 4.1.3.1). Catalysed by isocitrate/methylisocitrate lyase: aceA.
Step 5: Acetyl-CoA + Glyoxylate <=> (S)-Malate. (S)-Malate + CoA <=> Acetyl-CoA + H2O + Glyoxylate (R00472, EC 2.3.3.9). Catalysed by malate synthase: AB5L97_19180.
Step 6: (S)-Malate <=> Oxaloacetate. Reaction R00342 (AB5L97_13100), as in step 10 of module M00009.

[Threonine biosynthesis, aspartate => homoserine => threonine (module M00018, complete in this genome)]
Step 1: L-Aspartate <=> 4-Phospho-L-aspartate. Reaction R00480 (AB5L97_02605), as in step 1 of module M00016.
Step 2: 4-Phospho-L-aspartate <=> L-Aspartate 4-semialdehyde. Reaction R02291 (asd), as in step 2 of module M00016.
Step 3: L-Aspartate 4-semialdehyde <=> L-Homoserine. L-Homoserine + NAD+ <=> L-Aspartate 4-semialdehyde + NADH + H+ (R01773, EC 1.1.1.3). Catalysed by homoserine dehydrogenase: AB5L97_11805. Alternatively: L-Homoserine + NADP+ <=> L-Aspartate 4-semialdehyde + NADPH + H+ (R01775, EC 1.1.1.3). Catalysed by homoserine dehydrogenase: AB5L97_11805.
Step 4: L-Homoserine <=> O-Phospho-L-homoserine. ATP + L-Homoserine <=> ADP + O-Phospho-L-homoserine (R01771, EC 2.7.1.39). Catalysed by homoserine kinase: thrB (AB5L97_11795).
Step 5: O-Phospho-L-homoserine <=> L-Threonine. O-Phospho-L-homoserine + H2O <=> L-Threonine + Orthophosphate (R01466, EC 4.2.3.1). Catalysed by threonine synthase: thrC (AB5L97_11800).

[Pyrimidine deoxyribonucleotide biosynthesis, UDP => dTTP (module M00938, complete in this genome)]
Step 1: UDP <=> dUDP. Reaction R02018 (nrdE, nrdF), as in step 7 of module M00053.
Step 2: dUDP <=> dUTP. Reaction R02331 (ndk), as in step 8 of module M00053.
Step 3: dUTP <=> dUMP. dUTP + H2O <=> dUMP + Diphosphate (R02100, EC 3.6.1.23). Catalysed by dUTP diphosphatase: dut (AB5L97_08580).
Step 4: dUMP <=> dTMP. dUMP + 5,10-Methylenetetrahydrofolate <=> Dihydrofolate + dTMP (R02101, EC 2.1.1.45). Catalysed by thymidylate synthase: AB5L97_14095, AB5L97_18360.
Step 5: dTMP <=> dTDP. ATP + dTMP <=> ADP + dTDP (R02094, EC 2.7.4.9). Catalysed by dTMP kinase: tmk (AB5L97_03695), tmk (AB5L97_18335).
Step 6: dTDP <=> dTTP. ATP + dTDP <=> ADP + dTTP (R02093, EC 2.7.4.6). Catalysed by nucleoside-diphosphate kinase: ndk.

[Guanine ribonucleotide biosynthesis, IMP => GDP,GTP (module M00050, complete in this genome)]
Step 1: IMP <=> Xanthosine 5'-phosphate. IMP + NAD+ + H2O <=> Xanthosine 5'-phosphate + NADH + H+ (R01130, EC 1.1.1.205). Catalysed by IMP dehydrogenase: AB5L97_13180, guaB (AB5L97_13185).
Step 2: Xanthosine 5'-phosphate <=> GMP. ATP + Xanthosine 5'-phosphate + Ammonia <=> AMP + Diphosphate + GMP (R01230, EC 6.3.5.2). Catalysed by GMP synthase (glutamine-hydrolysing): guaA (AB5L97_13155), AB5L97_19440. Alternatively: ATP + Xanthosine 5'-phosphate + L-Glutamine + H2O <=> AMP + Diphosphate + GMP + L-Glutamate (R01231, EC 6.3.5.2). Catalysed by GMP synthase (glutamine-hydrolysing): guaA, AB5L97_19440.
Step 3: GMP <=> GDP. ATP + GMP <=> ADP + GDP (R00332, EC 2.7.4.8). Catalysed by guanylate kinase: gmk (AB5L97_09975).
Step 4: GDP <=> GTP. ATP + GDP <=> ADP + GTP (R00330, EC 2.7.4.6). Catalysed by nucleoside-diphosphate kinase: ndk.

[Pyrimidine ribonucleotide biosynthesis, UMP => UDP/UTP,CDP/CTP (module M00052, complete in this genome)]
Step 1: UMP <=> UDP. ATP + UMP <=> ADP + UDP (R00158, EC 2.7.4.22). Catalysed by uridylate kinase: pyrH (AB5L97_07115).
Step 2: UDP <=> UTP. ATP + UDP <=> ADP + UTP (R00156, EC 2.7.4.6). Catalysed by nucleoside-diphosphate kinase: ndk.
Step 3: UTP <=> CTP. ATP + UTP + Ammonia <=> ADP + Orthophosphate + CTP (R00571, EC 6.3.4.2). Catalysed by CTP synthase: AB5L97_07895. Alternatively: ATP + UTP + L-Glutamine + H2O <=> ADP + Orthophosphate + CTP + L-Glutamate (R00573, EC 6.3.4.2). Catalysed by CTP synthase: AB5L97_07895.
Step 4: CTP <=> CDP. ATP + CDP <=> ADP + CTP (R00570, EC 2.7.4.6). Catalysed by nucleoside-diphosphate kinase: ndk.

[Glucuronate degradation, glucuronate => pyruvate + glyceraldehyde-3P (module M00061, complete in this genome)]
Step 1: D-Glucuronate <=> D-Fructuronate (R01482, EC 5.3.1.12). Catalysed by glucuronate isomerase: uxaC (AB5L97_01960).
Step 2: D-Fructuronate <=> D-Mannonate. D-Mannonate + NAD+ <=> D-Fructuronate + NADH + H+ (R02454, EC 1.1.1.57). Catalysed by fructuronate reductase: AB5L97_01965.
Step 3: D-Mannonate <=> 2-Dehydro-3-deoxy-D-gluconate. D-Mannonate <=> 2-Dehydro-3-deoxy-D-gluconate + H2O (R05606, EC 4.2.1.8). Catalysed by mannonate dehydratase: manD (AB5L97_01970).
Step 4: 2-Dehydro-3-deoxy-D-gluconate <=> 2-Dehydro-3-deoxy-6-phospho-D-gluconate. ATP + 2-Dehydro-3-deoxy-D-gluconate <=> ADP + 2-Dehydro-3-deoxy-6-phospho-D-gluconate (R01541, EC 2.7.1.45). Catalysed by 2-dehydro-3-deoxygluconokinase: AB5L97_01885, AB5L97_03115.
Step 5: 2-Dehydro-3-deoxy-6-phospho-D-gluconate <=> Pyruvate + D-Glyceraldehyde 3-phosphate. 2-Dehydro-3-deoxy-6-phospho-D-gluconate <=> D-Glyceraldehyde 3-phosphate + Pyruvate (R05605, EC 4.1.2.14). Catalysed by 2-dehydro-3-deoxyphosphogluconate aldolase / (4S)-4-hydroxy-2-oxoglutarate aldolase: AB5L97_01880, AB5L97_03125.

[NAD biosynthesis, aspartate => quinolinate => NAD (module M00115, complete in this genome)]
Step 1: L-Aspartate <=> Iminoaspartate. L-Aspartate + Oxygen <=> Iminoaspartate + Hydrogen peroxide (R00481, EC 1.4.3.16). Catalysed by L-aspartate oxidase: AB5L97_11415.
Step 2: Iminoaspartate <=> Quinolinate. Quinolinate + 2 H2O + Orthophosphate <=> Iminoaspartate + Glycerone phosphate (R04292, EC 2.5.1.72). Catalysed by quinolinate synthase: nadA (AB5L97_11420).
Step 3: Quinolinate <=> Nicotinate D-ribonucleotide. Nicotinate D-ribonucleotide + Diphosphate + CO2 <=> Quinolinate + 5-Phospho-alpha-D-ribose 1-diphosphate (R03348, EC 2.4.2.19). Catalysed by nicotinate-nucleotide pyrophosphorylase (carboxylating): nadC (AB5L97_11410).
Step 4: Nicotinate D-ribonucleotide <=> Deamino-NAD+. ATP + Nicotinate D-ribonucleotide <=> Diphosphate + Deamino-NAD+ (R03005, EC 2.7.7.18). Catalysed by nicotinate-nucleotide adenylyltransferase: nadD (AB5L97_10530).
Step 5: Deamino-NAD+ <=> NAD+. ATP + Deamino-NAD+ + Ammonia <=> AMP + Diphosphate + NAD+ (R00189, EC 6.3.1.5). Catalysed by NAD+ synthase: nadE (AB5L97_01850).

[Pantothenate biosynthesis, valine/L-aspartate => pantothenate (module M00119, complete in this genome)]
Step 1: L-Valine <=> 3-Methyl-2-oxobutanoic acid. Reaction R01214 (AB5L97_11250), as in step 5 of module M00019.
Step 2: 3-Methyl-2-oxobutanoic acid <=> 2-Dehydropantoate. 5,10-Methylenetetrahydrofolate + 3-Methyl-2-oxobutanoic acid + H2O <=> Tetrahydrofolate + 2-Dehydropantoate (R01226, EC 2.1.2.11). Catalysed by 3-methyl-2-oxobutanoate hydroxymethyltransferase: panB (AB5L97_08355).
Step 3: 2-Dehydropantoate <=> (R)-Pantoate. (R)-Pantoate + NADP+ <=> 2-Dehydropantoate + NADPH + H+ (R02472, EC 1.1.1.169). Catalysed by 2-dehydropantoate 2-reductase: AB5L97_14485, AB5L97_18220.
Step 4: New starting compound: L-Aspartate <=> beta-Alanine. L-Aspartate <=> beta-Alanine + CO2 (R00489, EC 4.1.1.11, 4.1.1.15). Catalysed by aspartate 1-decarboxylase: panD (AB5L97_16980); glutamate decarboxylase: AB5L97_14770.
Step 5: (R)-Pantoate + beta-Alanine <=> Pantothenate. ATP + (R)-Pantoate + beta-Alanine <=> AMP + Diphosphate + Pantothenate (R02473, EC 6.3.2.1). Catalysed by pantoate--beta-alanine ligase: panC (AB5L97_01250).

[Coenzyme A biosynthesis, pantothenate => CoA (module M00120, complete in this genome)]
Step 1: Pantothenate <=> D-4'-Phosphopantothenate. ATP + Pantothenate <=> ADP + D-4'-Phosphopantothenate (R03018, EC 2.7.1.33). Catalysed by type I pantothenate kinase: coaA (AB5L97_13560).
Step 2: D-4'-Phosphopantothenate <=> (R)-4'-Phosphopantothenoyl-L-cysteine. CTP + D-4'-Phosphopantothenate + L-Cysteine <=> CMP + Diphosphate + (R)-4'-Phosphopantothenoyl-L-cysteine (R04231, EC 6.3.2.5). Catalysed by phosphopantothenoylcysteine decarboxylase / phosphopantothenate---cysteine ligase: coaBC (AB5L97_09965).
Step 3: (R)-4'-Phosphopantothenoyl-L-cysteine <=> Pantetheine 4'-phosphate. (R)-4'-Phosphopantothenoyl-L-cysteine <=> Pantetheine 4'-phosphate + CO2 (R03269, EC 4.1.1.36). Catalysed by phosphopantothenoylcysteine decarboxylase / phosphopantothenate---cysteine ligase: coaBC.
Step 4: Pantetheine 4'-phosphate <=> Dephospho-CoA. ATP + Pantetheine 4'-phosphate <=> Diphosphate + Dephospho-CoA (R03035, EC 2.7.7.3). Catalysed by pantetheine-phosphate adenylyltransferase: coaD (AB5L97_11125).
Step 5: Dephospho-CoA <=> CoA. ATP + Dephospho-CoA <=> ADP + CoA (R00130, EC 2.7.1.24). Catalysed by dephospho-CoA kinase: coaE (AB5L97_09010).

[GABA (gamma-Aminobutyrate) shunt (module M00027, complete in this genome)]
Step 1: L-Glutamate <=> 4-Aminobutanoate. L-Glutamate <=> 4-Aminobutanoate + CO2 (R00261, EC 4.1.1.15). Catalysed by glutamate decarboxylase: AB5L97_14770.
Step 2: 4-Aminobutanoate <=> Succinate semialdehyde. 4-Aminobutanoate + 2-Oxoglutarate <=> Succinate semialdehyde + L-Glutamate (R01648, EC 2.6.1.19). Catalysed by 4-aminobutyrate aminotransferase: AB5L97_17750; 4-aminobutyrate aminotransferase / (S)-3-amino-2-methylpropionate transaminase / 5-aminovalerate transaminase: gabT (AB5L97_14555), AB5L97_17155.
Step 3: Succinate semialdehyde <=> Succinate. Succinate semialdehyde + NAD+ + H2O <=> Succinate + NADH + H+ (R00713, EC 1.2.1.16). Catalysed by succinate-semialdehyde dehydrogenase / glutarate-semialdehyde dehydrogenase: AB5L97_02405, AB5L97_03955, AB5L97_04135, AB5L97_06420, AB5L97_16420, AB5L97_16935, AB5L97_17740. Alternatively: Succinate semialdehyde + NADP+ + H2O <=> Succinate + NADPH + H+ (R00714, EC 1.2.1.16, 1.2.1.79). Catalysed by succinate-semialdehyde dehydrogenase / glutarate-semialdehyde dehydrogenase: AB5L97_02405, AB5L97_03955, AB5L97_04135, AB5L97_06420, AB5L97_16420, AB5L97_16935, AB5L97_17740.

[Methionine degradation (module M00035, complete in this genome)]
Step 1: L-Methionine <=> S-Adenosyl-L-methionine. Orthophosphate + Diphosphate + S-Adenosyl-L-methionine <=> ATP + L-Methionine + H2O (R00177, EC 2.5.1.6). Catalysed by S-adenosylmethionine synthetase: metK (AB5L97_09960).
Step 2: S-Adenosyl-L-methionine <=> S-Adenosyl-L-homocysteine. S-Adenosyl-L-methionine + DNA cytosine <=> S-Adenosyl-L-homocysteine + 5-Methylcytosine in DNA (R04858, EC 2.1.1.37). Catalysed by DNA (cytosine-5)-methyltransferase 1: AB5L97_05560.
Step 3: S-Adenosyl-L-homocysteine <=> L-Homocysteine. S-Adenosyl-L-homocysteine + H2O <=> Adenosine + L-Homocysteine (R00192, EC 3.13.2.1). Catalysed by adenosylhomocysteinase: ahcY (AB5L97_06390).
Step 4: L-Serine + L-Homocysteine <=> L-Cystathionine. L-Serine + L-Homocysteine <=> L-Cystathionine + H2O (R01290, EC 4.2.1.22). Catalysed by cystathionine beta-synthase: AB5L97_14270.

[Adenine ribonucleotide biosynthesis, IMP => ADP,ATP (module M00049, complete in this genome)]
Step 1: IMP <=> N6-(1,2-Dicarboxyethyl)-AMP. GTP + IMP + L-Aspartate <=> GDP + Orthophosphate + N6-(1,2-Dicarboxyethyl)-AMP (R01135, EC 6.3.4.4). Catalysed by adenylosuccinate synthase: AB5L97_02355.
Step 2: N6-(1,2-Dicarboxyethyl)-AMP <=> AMP. N6-(1,2-Dicarboxyethyl)-AMP <=> Fumarate + AMP (R01083, EC 4.3.2.2). Catalysed by adenylosuccinate lyase: purB.
Step 3: AMP <=> ADP. ATP + AMP <=> 2 ADP (R00127, EC 2.7.4.3). Catalysed by adenylate kinase: AB5L97_13750.
Step 4: ADP <=> ATP. ATP + NDP <=> ADP + Nucleoside triphosphate (R00331, EC 2.7.4.6). Catalysed by nucleoside-diphosphate kinase: ndk.

[C1-unit interconversion, prokaryotes (module M00140, complete in this genome)]
Step 1: Tetrahydrofolate <=> 5,10-Methylenetetrahydrofolate. 5,10-Methylenetetrahydrofolate + Glycine + H2O <=> Tetrahydrofolate + L-Serine (R00945, EC 2.1.2.1). Catalysed by glycine hydroxymethyltransferase: glyA (AB5L97_04330), glyA (AB5L97_04755), glyA (AB5L97_06005).
Step 2: 5,10-Methylenetetrahydrofolate <=> 5,10-Methenyltetrahydrofolate. 5,10-Methylenetetrahydrofolate + NADP+ <=> 5,10-Methenyltetrahydrofolate + NADPH (R01220, EC 1.5.1.5). Catalysed by methylenetetrahydrofolate dehydrogenase (NADP+) / methenyltetrahydrofolate cyclohydrolase: AB5L97_06010.
Step 3: 5,10-Methenyltetrahydrofolate <=> 10-Formyltetrahydrofolate. 5,10-Methenyltetrahydrofolate + H2O <=> 10-Formyltetrahydrofolate + H+ (R01655, EC 3.5.4.9). Catalysed by methylenetetrahydrofolate dehydrogenase (NADP+) / methenyltetrahydrofolate cyclohydrolase: AB5L97_06010.
Step 4: 10-Formyltetrahydrofolate <=> Tetrahydrofolate. Tetrahydrofolate + Formate + ATP <=> ADP + Orthophosphate + 10-Formyltetrahydrofolate (R00943, EC 6.3.4.3). Catalysed by formate--tetrahydrofolate ligase: AB5L97_13300.

[Formaldehyde assimilation, ribulose monophosphate pathway (module M00345, complete in this genome)]
Step 1: D-Ribulose 5-phosphate + Formaldehyde <=> D-arabino-Hex-3-ulose 6-phosphate (R05338, EC 4.1.2.43). Catalysed by 3-hexulose-6-phosphate synthase: hxlA (AB5L97_04745).
Step 2: D-arabino-Hex-3-ulose 6-phosphate <=> D-Fructose 6-phosphate (R05339, EC 5.3.1.27). Catalysed by 6-phospho-3-hexuloisomerase: hxlB (AB5L97_04740).
Step 3: D-Fructose 6-phosphate <=> D-Fructose 1,6-bisphosphate. Reaction R00756 (AB5L97_14035), as in step 3 of module M00001.
Step 4: D-Fructose 1,6-bisphosphate <=> D-Glyceraldehyde 3-phosphate. Reaction R01068 (fbaA), as in step 4 of module M00001.

[Histidine degradation, histidine => N-formiminoglutamate => glutamate (module M00045, complete in this genome)]
Step 1: L-Histidine <=> Urocanate. L-Histidine <=> Urocanate + Ammonia (R01168, EC 4.3.1.3). Catalysed by histidine ammonia-lyase: hutH (AB5L97_01665).
Step 2: Urocanate <=> 4-Imidazolone-5-propanoate. 4-Imidazolone-5-propanoate <=> Urocanate + H2O (R02914, EC 4.2.1.49). Catalysed by urocanate hydratase: AB5L97_01660.
Step 3: 4-Imidazolone-5-propanoate <=> N-Formimino-L-glutamate. 4-Imidazolone-5-propanoate + H2O <=> N-Formimino-L-glutamate (R02288, EC 3.5.2.7). Catalysed by imidazolonepropionase: hutI (AB5L97_06890).
Step 4: N-Formimino-L-glutamate <=> N-Formyl-L-glutamate. Reaction R02286. No gene is listed for this step.
Step 5: N-Formyl-L-glutamate <=> L-Glutamate. Reaction R00525. No gene is listed for this step.
- Alternative to steps 4-5: N-Formimino-L-glutamate <=> L-Glutamate. N-Formimino-L-glutamate + H2O <=> L-Glutamate + Formamide (R02285, EC 3.5.3.8). Catalysed by formiminoglutamase: hutG (AB5L97_01680).

[UDP-Glc biosynthesis, Glc => UDP-Glc (module M00549, complete in this genome)]
Step 1: alpha-D-Glucose <=> alpha-D-Glucose 6-phosphate. Reaction R01786 (AB5L97_03370, AB5L97_08150), as in step 1 of module M00001. Alternatively: Reaction R02189 (ppgK), as in step 1 of module M00001.
Step 2: alpha-D-Glucose 6-phosphate <=> D-Glucose 1-phosphate. D-Glucose 1-phosphate <=> alpha-D-Glucose 6-phosphate (R00959, EC 5.4.2.2). Catalysed by phosphoglucomutase: pgm (AB5L97_01125).
Step 3: D-Glucose 1-phosphate <=> UDP-glucose. UTP + D-Glucose 1-phosphate <=> Diphosphate + UDP-glucose (R00289, EC 2.7.7.9). Catalysed by UTP--glucose-1-phosphate uridylyltransferase: galU (AB5L97_12125), galU (AB5L97_13130).

[Glycine cleavage system (module M00621, complete in this genome)]
Step 1: Glycine + Lipoylprotein <=> [Protein]-S8-aminomethyldihydrolipoyllysine + CO2 (R03425, EC 1.4.4.2). Catalysed by glycine cleavage system P protein (glycine dehydrogenase): gcvP (AB5L97_04315).
Step 2: [Protein]-S8-aminomethyldihydrolipoyllysine + Tetrahydrofolate <=> Dihydrolipoylprotein + 5,10-Methylenetetrahydrofolate + Ammonia (R04125, EC 2.1.2.10). Catalysed by glycine cleavage system T protein (aminomethyltransferase): gcvT (AB5L97_04320).
Step 3: Dihydrolipoylprotein <=> Lipoylprotein. Dihydrolipoylprotein + NAD+ <=> Lipoylprotein + NADH + H+ (R03815, EC 1.8.1.4). Catalysed by dihydrolipoyl dehydrogenase: lpdA.
Step 4: From the substrate of step 2: Glycine + Tetrahydrofolate <=> Ammonia + 5,10-Methylenetetrahydrofolate. Glycine + Tetrahydrofolate + NAD+ <=> 5,10-Methylenetetrahydrofolate + Ammonia + CO2 + NADH + H+ (R01221, EC 1.4.1.27). Catalysed by glycine cleavage system P protein (glycine dehydrogenase): gcvP; dihydrolipoyl dehydrogenase: lpdA; glycine cleavage system T protein (aminomethyltransferase): gcvT; glycine cleavage system H protein: gcvH (AB5L97_04325), gcvH (AB5L97_08105).

[Galactose degradation, Leloir pathway, galactose => alpha-D-glucose-1P (module M00632, complete in this genome)]
Step 1: D-Galactose <=> alpha-D-Galactose (R10619, EC 5.1.3.3). Catalysed by aldose 1-epimerase: AB5L97_02285, AB5L97_06225.
Step 2: alpha-D-Galactose <=> alpha-D-Galactose 1-phosphate. ATP + alpha-D-Galactose <=> ADP + alpha-D-Galactose 1-phosphate (R01092, EC 2.7.1.6). Catalysed by galactokinase: galK (AB5L97_06210).
Step 3: alpha-D-Galactose 1-phosphate + UDP-glucose <=> UDP-alpha-D-galactose + D-Glucose 1-phosphate. UDP-glucose + alpha-D-Galactose 1-phosphate <=> D-Glucose 1-phosphate + UDP-alpha-D-galactose (R00955, EC 2.7.7.12). Catalysed by UDPglucose--hexose-1-phosphate uridylyltransferase: galT (AB5L97_06215).
Step 4: UDP-alpha-D-galactose <=> UDP-glucose. UDP-glucose <=> UDP-alpha-D-galactose (R00291, EC 5.1.3.2). Catalysed by UDP-glucose 4-epimerase: galE (AB5L97_12765), galE (AB5L97_13495).

[Leucine biosynthesis, 2-oxoisovalerate => 2-oxoisocaproate (module M00432, complete in this genome)]
Step 1: 3-Methyl-2-oxobutanoic acid + Acetyl-CoA <=> alpha-Isopropylmalate. alpha-Isopropylmalate + CoA <=> Acetyl-CoA + 3-Methyl-2-oxobutanoic acid + H2O (R01213, EC 2.3.3.13). Catalysed by 2-isopropylmalate synthase: leuA (AB5L97_09805).
Step 2: alpha-Isopropylmalate => (2R,3S)-3-Isopropylmalate. alpha-Isopropylmalate <=> 2-Isopropylmaleate + H2O (R03968, EC 4.2.1.33). Catalysed by 3-isopropylmalate/(R)-2-methylmalate dehydratase large subunit: leuC (AB5L97_11205); 3-isopropylmalate/(R)-2-methylmalate dehydratase small subunit: leuD (AB5L97_11200). Then: (2R,3S)-3-Isopropylmalate <=> 2-Isopropylmaleate + H2O (R04001, EC 4.2.1.33). Catalysed by 3-isopropylmalate/(R)-2-methylmalate dehydratase large subunit: leuC; 3-isopropylmalate/(R)-2-methylmalate dehydratase small subunit: leuD.
Step 3: (2R,3S)-3-Isopropylmalate <=> 4-Methyl-2-oxopentanoate. (2R,3S)-3-Isopropylmalate + NAD+ <=> (2S)-2-Isopropyl-3-oxosuccinate + NADH + H+ (R04426, EC 1.1.1.85). Catalysed by 3-isopropylmalate dehydrogenase: AB5L97_11255. Then: 4-Methyl-2-oxopentanoate + CO2 <=> (2S)-2-Isopropyl-3-oxosuccinate (R01652). Non-enzymatic.

[dTDP-L-Rha biosynthesis, Glc-1P => dTDP-L-Rha (module M00793, complete in this genome)]
Step 1: D-Glucose 1-phosphate <=> dTDP-glucose. dTTP + D-Glucose 1-phosphate <=> Diphosphate + dTDP-glucose (R02328, EC 2.7.7.24). Catalysed by glucose-1-phosphate thymidylyltransferase: rfbA (AB5L97_12140).
Step 2: dTDP-glucose <=> dTDP-4-oxo-6-deoxy-D-glucose. dTDP-glucose <=> dTDP-4-oxo-6-deoxy-D-glucose + H2O (R06513, EC 4.2.1.46). Catalysed by dTDP-glucose 4,6-dehydratase: rfbB (AB5L97_12135).
